One subsystem of 16bestgem Ectocarpus sp6 SP, a genome-scale metabolic model of Ectocarpus: 3 reactions and 5 genes.

1. GTP 7,8-8,9-dihydrolase
   GTP + H2O => H+ + formate + 7,8-dihydroneopterin 3'-triphosphate  (cytosol)
   Genes: Ecto_sp6_S_contig11_1194_1

2. 2-Amino-4-hydroxy-6-(erythro-1,2,3-trihydroxypropyl)
   7,8-dihydroneopterin 3'-triphosphate => (6R)-6-pyruvoyl-5,6,7,8-tetrahydropterin + triphosphate + H+  (cytosol)
   Genes: Ecto_sp6_S_contig3_9065_1

3. dihydropterin deaminase
   7,8-dihydropterin + H2O + H+ => 7,8-dihydrolumazine + ammonium  (cytosol)
   Genes: (Ecto_sp6_S_contig125_2454_1) or (Ecto_sp6_S_contig6_14546_1) or (Ecto_sp6_S_contig21_6627_1)

Subsystem: drosopterin and aurodrosopterin biosynthesis